filtered-Reactions.tbl (DriesClose/Validation-PaRMMoSaHN): mevalonate pathway I
Organism: an organism or community that the file does not name
3 reactions and 2 genes.

1. Acetyl-CoA:acetyl-CoA C-acetyltransferase, EC 2.3.1.16, 2.3.1.9
   2 Acetyl-CoA ⇌ CoA + Acetoacetyl-CoA  (cytosol)
   Genes: OCPOBL_18985

2. acetyl-CoA:acetoacetyl-CoA C-acetyltransferase (thioester-hydrolysing, carboxymethyl-forming), EC 2.3.3.10, 4.1.3.5
   H2O + Acetyl-CoA + Acetoacetyl-CoA → H+ + CoA + HMG-CoA  (cytosol)
   Genes: OCPOBL_08945

3. butanoyl-CoA:acetyl-CoA C-butanoyltransferase, EC 2.3.1.9, 2.3.1.16
   Acetyl-CoA + Butyryl-CoA ⇌ CoA + 3-Oxohexanoyl-CoA  (cytosol)
   Genes: OCPOBL_18985

Genes: OCPOBL_18985, OCPOBL_08945